AGORA2 Enterococcus faecalis 599951: Glycine, serine, alanine, and threonine metabolism
Organism: Enterococcus faecalis 599951
11 reactions and 9 genes.

- L-aspartate + ATP => 4-Phospho-L-aspartate + ADP in the cytosol. aspartate kinase, irreversible, encoded by 1169281.3.350.peg.
- L-Aspartate 4-semialdehyde + NADP+ + phosphate <=> 4-Phospho-L-aspartate + H+ + NADPH in the cytosol. aspartate-semialdehyde dehydrogenase (EC 1.2.1.11), encoded by 1169281.3.1648_2.peg.
- S-Aminomethyldihydrolipoylprotein + 5,6,7,8-Tetrahydrofolate => Dihydrolipolprotein + 5,10-Methylenetetrahydrofolate + Ammonium in the cytosol. glycine cleavage complex (EC 2.1.2.10), encoded by WM3_RS18035 and unknown gene.
- Dihydrolipolprotein + NAD+ => H+ + Lipoylprotein + NADH in the cytosol. glycine-cleavage complex (EC 1.8.1.4), encoded by (WM3_RS18035 and unknown genes and WM3_RS18035 and unknown gene).
- L-serine + 5,6,7,8-Tetrahydrofolate <=> Glycine + H2O + 5,10-Methylenetetrahydrofolate in the cytosol. Glycine Hydroxymethyltransferase, Reversible (EC 2.1.2.1), encoded by 1169281.3.2787.peg.
- L-homoserine + NAD+ <=> L-Aspartate 4-semialdehyde + H+ + NADH in the cytosol. homoserine dehydrogenase (NADH) (EC 1.1.1.3), encoded by 1169281.3.2710.peg.
- L-homoserine + NADP+ <=> L-Aspartate 4-semialdehyde + H+ + NADPH in the cytosol. homoserine dehydrogenase (NADPH) (EC 1.1.1.3), encoded by 1169281.3.2710.peg.
- ATP + L-homoserine => ADP + H+ + O-phosphonato-L-homoserine(2-) in the cytosol. homoserine kinase (EC 2.7.1.39), encoded by 1169281.3.2708_6.peg.
- H2O + O-phosphonato-L-homoserine(2-) => phosphate + L-threonine in the cytosol. Threonine Synthase (EC 4.2.3.1), encoded by 1169281.3.2709.peg.
- 3-Phospho-D-glycerate + NAD+ <=> 3-phosphonatooxypyruvate(3-) + H+ + NADH in the cytosol. 3-Phospho-D-glycerateNAD+ 2-oxidoreductase (EC 1.1.1.95), encoded by 1169281.3.655.peg.
- Pyruvate + L-serine <=> L-alanine + 3-hydroxypyruvate in the cytosol. serine-pyruvate aminotransferase (EC 2.6.1.51), encoded by WM3_RS08235 and WM3_RS08235.